EMBL GEMs Mycoplasma verecundum ATCC 27862: Cell Envelope Biosynthesis
Organism: Mycoplasma verecundum ATCC 27862
5 reactions.
The model file names no subsystems; reactions are grouped by the subsystem or pathway that their identifiers have in BiGG, VMH, KEGG or MetaCyc, so a group may be only a fragment of its pathway.

reaction | equation | compartment | EC | gene rule | PMID
FACOAL141t2pp: Fatty-acid-CoA ligase (tetradecenoate transport via vectoral Co-A coupling) | ATP [cytosol] + Coenzyme A [cytosol] + H+ [periplasm] + Tetradecenoate (n-C14:1) [periplasm] → AMP [cytosol] + H+ [cytosol] + Diphosphate [cytosol] + Tetradecenoyl-CoA (n-C14:1CoA) [cytosol] | several | - | - | -
FACOAE141: Fatty-acid-CoA thioesterase (tetradecenoate) | H2O + Tetradecenoyl-CoA (n-C14:1CoA) → Coenzyme A + H+ + Tetradecenoate (n-C14:1) | cytosol | - | - | -
FACOAL161t2pp: Fatty-acid-CoA ligase (hexadecenoate transport via vectoral Co-A coupling) | ATP [cytosol] + Coenzyme A [cytosol] + H+ [periplasm] + Hexadecenoate (n-C16:1) [periplasm] → AMP [cytosol] + H+ [cytosol] + Hexadecenoyl-CoA (n-C16:1CoA) [cytosol] + Diphosphate [cytosol] | several | - | - | -
FACOAE161: Fatty-acid-CoA thioesterase (hexadecenoate) | H2O + Hexadecenoyl-CoA (n-C16:1CoA) → Coenzyme A + H+ + Hexadecenoate (n-C16:1) | cytosol | - | - | -
UAAGMDt: PBP substrate translocator | Undecaprenyl-diphospho-N-acetylmuramoyl-(N-acetylglucosamine)-L-ala-D-glu-meso-2,6-diaminopimeloyl-D-ala-D-ala [cytosol] ⇌ Undecaprenyl-diphospho-N-acetylmuramoyl-(N-acetylglucosamine)-L-ala-D-glu-meso-2,6-diaminopimeloyl-D-ala-D-ala [extracellular space] | several | - | - | -